A KEGG organism pathway
Organism: Vibrio sp. VB16 (Prokaryotes > Bacteria > other Gammaproteobacteria > Vibrio)
Genes are placed on KEGG's reference pathway by orthology. The organism may not use every step.
Only part of this genome's gene assignments is listed here.

## Reaction sequence 1 (genes listed for only part of it)
Step 1: L-Glutamate => L-Glutamyl-tRNA(Glu). tRNA(Glu) + L-Glutamate + ATP <=> L-Glutamyl-tRNA(Glu) + Diphosphate + AMP (R05578, EC 6.1.1.17). Catalysed by glutamyl-tRNA synthetase: gltX (IUZ65_012495).
Step 2: L-Glutamyl-tRNA(Glu) => (S)-4-Amino-5-oxopentanoate. L-Glutamyl-tRNA(Glu) + NADPH + H+ <=> (S)-4-Amino-5-oxopentanoate + tRNA(Glu) + NADP+ (R04109, EC 1.2.1.70). Catalysed by glutamyl-tRNA reductase: hemA (IUZ65_012570).
Step 3: (S)-4-Amino-5-oxopentanoate => 5-Aminolevulinate. Reaction R02272.
Step 4: 5-Aminolevulinate => Porphobilinogen. 2 5-Aminolevulinate <=> Porphobilinogen + 2 H2O (R00036, EC 4.2.1.24). Catalysed by porphobilinogen synthase: hemB (IUZ65_000485).
Step 5: Porphobilinogen => Hydroxymethylbilane. 4 Porphobilinogen + H2O <=> Hydroxymethylbilane + 4 Ammonia (R00084, EC 2.5.1.61). Catalysed by hydroxymethylbilane synthase: hemC (IUZ65_016150).
Step 6: Hydroxymethylbilane => Uroporphyrinogen III. Reaction R03165.
Step 7: Uroporphyrinogen III => Coproporphyrinogen III. Uroporphyrinogen III <=> Coproporphyrinogen III + 4 CO2 (R03197, EC 4.1.1.37). Catalysed by uroporphyrinogen decarboxylase: hemE (IUZ65_015785).
Step 8: Coproporphyrinogen III => Protoporphyrinogen IX. Coproporphyrinogen III + 2 S-Adenosyl-L-methionine <=> Protoporphyrinogen IX + 2 CO2 + 2 L-Methionine + 2 5'-Deoxyadenosine (R06895, EC 1.3.98.3). Catalysed by oxygen-independent coproporphyrinogen III oxidase: hemN (IUZ65_000520).
Step 9: Protoporphyrinogen IX => Protoporphyrin. Reaction R03222 or R09489 or R12605.
Step 10: Protoporphyrin => Heme. Reaction R00310.

## Further reactions
* Cob(II)yrinate a,c diamide => Adenosyl cobyrinate a,c diamide. 2 ATP + 2 Cob(II)yrinate a,c diamide + [Reduced NADPH---hemoprotein reductase] <=> 2 Triphosphate + 2 Adenosyl cobyrinate a,c diamide + [Oxidized NADPH---hemoprotein reductase] (R12184, EC 2.5.1.17). Catalysed by cob(I)alamin adenosyltransferase: cobO (IUZ65_005225).
* Cob(I)yrinate a,c diamide => Adenosyl cobyrinate a,c diamide. Cob(I)yrinate a,c diamide + ATP <=> Adenosyl cobyrinate a,c diamide + Triphosphate (R05220, EC 2.5.1.17). Catalysed by cob(I)alamin adenosyltransferase: cobO.
* Uroporphyrinogen I => Coproporphyrinogen I. Uroporphyrinogen I <=> Coproporphyrinogen I + 4 CO2 (R04972, EC 4.1.1.37). Catalysed by uroporphyrinogen decarboxylase: hemE.
* Cob(I)alamin => Cobamide coenzyme. ATP + Cob(I)alamin <=> Triphosphate + Cobamide coenzyme (R01492, EC 2.5.1.17). Catalysed by cob(I)alamin adenosyltransferase: cobO.
* Cobinamide => Adenosyl cobinamide. ATP + Cobinamide <=> Triphosphate + Adenosyl cobinamide (R07268, EC 2.5.1.17). Catalysed by cob(I)alamin adenosyltransferase: cobO.

Name of this pathway: Porphyrin metabolism - Vibrio sp. VB16
KEGG pathway viv00860
Class: Metabolism > Metabolism of cofactors and vitamins
